Lactobacillus rhamnosus GG ATCC 53103 (Tjmoutinho/Lactobacillus): Drug metabolism - cytochrome P450
Organism: Lacticaseibacillus rhamnosus GG
3 reactions and 2 genes.
The model file names no subsystems; reactions are grouped by the subsystem or pathway that their identifiers have in BiGG, VMH, KEGG or MetaCyc, so a group may be only a fragment of its pathway.

reaction | equation | compartment | EC | gene rule | PMID
rxn11838_c: 4-hydroxy-5-phenyltetrahydro-1,3-oxazin-2-one:NAD+ oxidoreductase | NAD + 4-Hydroxy-5-phenyltetrahydro-1,3-oxazin-2-one ⇌ NADH + H+ + 5-Phenyl-1,3-oxazinane-2,4-dione | cytosol | 1.1.1.1 | 568703_._30_._peg_._2708 or 568703_._30_._peg_._764 | -
rxn11809_c: alcophosphamide:NAD+ oxidoreductase | NADH + H+ + Aldophosphamide ⇌ NAD + Alcophosphamide | cytosol | 1.1.1.1 | 568703_._30_._peg_._2708 or 568703_._30_._peg_._764 | -
rxn11834_c: 2-phenyl-1,3-propanediol monocarbamate:NAD+ oxidoreductase | NAD + 2-Phenyl-1,3-propanediol monocarbamate ⇌ NADH + H+ + 3-Carbamoyl-2-phenylpropionaldehyde | cytosol | 1.1.1.1 | 568703_._30_._peg_._2708 or 568703_._30_._peg_._764 | -

Genes: 568703_._30_._peg_._2708, 568703_._30_._peg_._764